Pathway: Metabolic pathways - Flavobacterium gilvum (part 2 of 6)
KEGG pathway fgl01100
Organism: Flavobacterium gilvum (Prokaryotes > Bacteria > Bacteroidota > Flavobacterium)
Derived from the reference map by orthology, which does not show that the pathway is active here.

[Threonine biosynthesis, aspartate => homoserine => threonine (module M00018, complete in this genome)]
1) L-Aspartate <=> 4-Phospho-L-aspartate. Reaction R00480 (EM308_05870, EM308_01840, EM308_14795), as in step 1 of module M00527.
2) 4-Phospho-L-aspartate <=> L-Aspartate 4-semialdehyde. Reaction R02291 (EM308_02790), as in step 2 of module M00527.
3) L-Aspartate 4-semialdehyde <=> L-Homoserine. L-Homoserine + NAD+ <=> L-Aspartate 4-semialdehyde + NADH + H+ (R01773, EC 1.1.1.3). Catalysed by bifunctional aspartokinase / homoserine dehydrogenase 1: EM308_01840, EM308_14795. Alternatively: L-Homoserine + NADP+ <=> L-Aspartate 4-semialdehyde + NADPH + H+ (R01775, EC 1.1.1.3). Catalysed by bifunctional aspartokinase / homoserine dehydrogenase 1: EM308_01840, EM308_14795.
4) L-Homoserine <=> O-Phospho-L-homoserine. ATP + L-Homoserine <=> ADP + O-Phospho-L-homoserine (R01771, EC 2.7.1.39). Catalysed by homoserine kinase: EM308_14800.
5) O-Phospho-L-homoserine <=> L-Threonine. O-Phospho-L-homoserine + H2O <=> L-Threonine + Orthophosphate (R01466, EC 4.2.3.1). Catalysed by threonine synthase: EM308_14805.

[Guanine ribonucleotide biosynthesis, IMP => GDP,GTP (module M00050, complete in this genome)]
1) IMP <=> Xanthosine 5'-phosphate. IMP + NAD+ + H2O <=> Xanthosine 5'-phosphate + NADH + H+ (R01130, EC 1.1.1.205). Catalysed by IMP dehydrogenase: EM308_17460.
2) Xanthosine 5'-phosphate <=> GMP. ATP + Xanthosine 5'-phosphate + Ammonia <=> AMP + Diphosphate + GMP (R01230, EC 6.3.5.2). Catalysed by GMP synthase (glutamine-hydrolysing): EM308_09065. Alternatively: ATP + Xanthosine 5'-phosphate + L-Glutamine + H2O <=> AMP + Diphosphate + GMP + L-Glutamate (R01231, EC 6.3.5.2). Catalysed by GMP synthase (glutamine-hydrolysing): EM308_09065.
3) GMP <=> GDP. ATP + GMP <=> ADP + GDP (R00332, EC 2.7.4.8). Catalysed by guanylate kinase: EM308_03375.
4) GDP <=> GTP. ATP + GDP <=> ADP + GTP (R00330, EC 2.7.4.6). Catalysed by nucleoside-diphosphate kinase: EM308_16655.

[Pyrimidine ribonucleotide biosynthesis, UMP => UDP/UTP,CDP/CTP (module M00052, complete in this genome)]
1) UMP <=> UDP. ATP + UMP <=> ADP + UDP (R00158, EC 2.7.4.22). Catalysed by uridylate kinase: EM308_05660.
2) UDP <=> UTP. ATP + UDP <=> ADP + UTP (R00156, EC 2.7.4.6). Catalysed by nucleoside-diphosphate kinase: EM308_16655.
3) UTP <=> CTP. ATP + UTP + Ammonia <=> ADP + Orthophosphate + CTP (R00571, EC 6.3.4.2). Catalysed by CTP synthase: EM308_09095. Alternatively: ATP + UTP + L-Glutamine + H2O <=> ADP + Orthophosphate + CTP + L-Glutamate (R00573, EC 6.3.4.2). Catalysed by CTP synthase: EM308_09095.
4) CTP <=> CDP. ATP + CDP <=> ADP + CTP (R00570, EC 2.7.4.6). Catalysed by nucleoside-diphosphate kinase: EM308_16655.

[NAD biosynthesis, aspartate => quinolinate => NAD (module M00115, complete in this genome)]
1) L-Aspartate <=> Iminoaspartate. L-Aspartate + Oxygen <=> Iminoaspartate + Hydrogen peroxide (R00481, EC 1.4.3.16). Catalysed by L-aspartate oxidase: EM308_07825.
2) Iminoaspartate <=> Quinolinate. Quinolinate + 2 H2O + Orthophosphate <=> Iminoaspartate + Glycerone phosphate (R04292, EC 2.5.1.72). Catalysed by quinolinate synthase: EM308_07830.
3) Quinolinate <=> Nicotinate D-ribonucleotide. Nicotinate D-ribonucleotide + Diphosphate + CO2 <=> Quinolinate + 5-Phospho-alpha-D-ribose 1-diphosphate (R03348, EC 2.4.2.19). Catalysed by nicotinate-nucleotide pyrophosphorylase (carboxylating): EM308_15040.
4) Nicotinate D-ribonucleotide <=> Deamino-NAD+. ATP + Nicotinate D-ribonucleotide <=> Diphosphate + Deamino-NAD+ (R03005, EC 2.7.7.18). Catalysed by nicotinate-nucleotide adenylyltransferase: EM308_03380.
5) Deamino-NAD+ <=> NAD+. ATP + Deamino-NAD+ + Ammonia <=> AMP + Diphosphate + NAD+ (R00189, EC 6.3.1.5). Catalysed by NAD+ synthase: EM308_06995.

[Pentose phosphate pathway, non-oxidative phase, fructose-6P => ribose-5P (module M00007, complete in this genome)]
1) D-Fructose 6-phosphate + D-Glyceraldehyde 3-phosphate <=> D-Erythrose 4-phosphate + D-Xylulose 5-phosphate (R01067, EC 2.2.1.1). Catalysed by transketolase: EM308_17235, EM308_17240.
2) D-Erythrose 4-phosphate + D-Fructose 6-phosphate <=> Sedoheptulose 7-phosphate + D-Glyceraldehyde 3-phosphate. Sedoheptulose 7-phosphate + D-Glyceraldehyde 3-phosphate <=> D-Erythrose 4-phosphate + D-Fructose 6-phosphate (R08575, EC 2.2.1.2). Catalysed by transaldolase: EM308_14355.
3) Sedoheptulose 7-phosphate + D-Glyceraldehyde 3-phosphate <=> D-Ribose 5-phosphate + D-Xylulose 5-phosphate (R01641, EC 2.2.1.1). Catalysed by transketolase: EM308_17235, EM308_17240.
4) D-Xylulose 5-phosphate <=> D-Ribulose 5-phosphate. D-Ribulose 5-phosphate <=> D-Xylulose 5-phosphate (R01529, EC 5.1.3.1). Catalysed by ribulose-phosphate 3-epimerase: EM308_07110.
5) D-Ribulose 5-phosphate <=> D-Ribose 5-phosphate. D-Ribose 5-phosphate <=> D-Ribulose 5-phosphate (R01056, EC 5.3.1.6). Catalysed by ribose 5-phosphate isomerase B: EM308_04200.

[Coenzyme A biosynthesis, pantothenate => CoA (module M00120, complete in this genome)]
1) Pantothenate <=> D-4'-Phosphopantothenate. ATP + Pantothenate <=> ADP + D-4'-Phosphopantothenate (R03018, EC 2.7.1.33). Catalysed by type III pantothenate kinase: EM308_02125.
2) D-4'-Phosphopantothenate <=> (R)-4'-Phosphopantothenoyl-L-cysteine. CTP + D-4'-Phosphopantothenate + L-Cysteine <=> CMP + Diphosphate + (R)-4'-Phosphopantothenoyl-L-cysteine (R04231, EC 6.3.2.5). Catalysed by phosphopantothenoylcysteine decarboxylase / phosphopantothenate---cysteine ligase: EM308_14955.
3) (R)-4'-Phosphopantothenoyl-L-cysteine <=> Pantetheine 4'-phosphate. (R)-4'-Phosphopantothenoyl-L-cysteine <=> Pantetheine 4'-phosphate + CO2 (R03269, EC 4.1.1.36). Catalysed by phosphopantothenoylcysteine decarboxylase / phosphopantothenate---cysteine ligase: EM308_14955.
4) Pantetheine 4'-phosphate <=> Dephospho-CoA. ATP + Pantetheine 4'-phosphate <=> Diphosphate + Dephospho-CoA (R03035, EC 2.7.7.3). Catalysed by pantetheine-phosphate adenylyltransferase: EM308_16085.
5) Dephospho-CoA <=> CoA. ATP + Dephospho-CoA <=> ADP + CoA (R00130, EC 2.7.1.24). Catalysed by dephospho-CoA kinase: EM308_14925.

[Biotin biosynthesis, pimeloyl-ACP/CoA => biotin (module M00123, complete in this genome)]
1) Pimeloyl-[acyl-carrier protein] <=> 8-Amino-7-oxononanoate. Pimeloyl-[acyl-carrier protein] + L-Alanine <=> 8-Amino-7-oxononanoate + Acyl-carrier protein + CO2 (R10124, EC 2.3.1.47). Catalysed by 8-amino-7-oxononanoate synthase: EM308_05045, EM308_11155.
2) New starting compound: Pimeloyl-CoA <=> 8-Amino-7-oxononanoate. Pimeloyl-CoA + L-Alanine <=> 8-Amino-7-oxononanoate + CoA + CO2 (R03210, EC 2.3.1.47). Catalysed by 8-amino-7-oxononanoate synthase: EM308_05045, EM308_11155.
3) 8-Amino-7-oxononanoate <=> 7,8-Diaminononanoate. S-Adenosyl-L-methionine + 8-Amino-7-oxononanoate <=> S-Adenosyl-4-methylthio-2-oxobutanoate + 7,8-Diaminononanoate (R03231, EC 2.6.1.62). Catalysed by adenosylmethionine---8-amino-7-oxononanoate aminotransferase: EM308_05060.
4) 7,8-Diaminononanoate <=> Dethiobiotin. ATP + 7,8-Diaminononanoate + CO2 <=> ADP + Orthophosphate + Dethiobiotin (R03182, EC 6.3.3.3). Catalysed by dethiobiotin synthetase: EM308_05055.
5) Dethiobiotin <=> Biotin. Dethiobiotin + Sulfur donor + 2 S-Adenosyl-L-methionine + 2 e- + 2 H+ <=> Biotin + 2 L-Methionine + 2 5'-Deoxyadenosine (R01078, EC 2.8.1.6). Catalysed by biotin synthase: EM308_05090.

[Galacturonate degradation, bacteria, galacturonate => pyruvate + glyceraldehyde-3P (module M00631, complete in this genome)]
1) D-Galacturonate <=> D-Tagaturonate (R01983, EC 5.3.1.12). Catalysed by glucuronate isomerase: EM308_09810.
2) D-Tagaturonate <=> D-Altronate. D-Altronate + NAD+ <=> D-Tagaturonate + NADH + H+ (R02555, EC 1.1.1.58). Catalysed by tagaturonate reductase: EM308_09785.
3) D-Altronate <=> 2-Dehydro-3-deoxy-D-gluconate. D-Altronate <=> 2-Dehydro-3-deoxy-D-gluconate + H2O (R01540, EC 4.2.1.7). Catalysed by altronate hydrolase: EM308_09780, EM308_12740.
4) 2-Dehydro-3-deoxy-D-gluconate <=> 2-Dehydro-3-deoxy-6-phospho-D-gluconate. ATP + 2-Dehydro-3-deoxy-D-gluconate <=> ADP + 2-Dehydro-3-deoxy-6-phospho-D-gluconate (R01541, EC 2.7.1.45). Catalysed by 2-dehydro-3-deoxygluconokinase: EM308_09800, EM308_09805.
5) 2-Dehydro-3-deoxy-6-phospho-D-gluconate <=> Pyruvate + D-Glyceraldehyde 3-phosphate. 2-Dehydro-3-deoxy-6-phospho-D-gluconate <=> D-Glyceraldehyde 3-phosphate + Pyruvate (R05605, EC 4.1.2.14). Catalysed by 2-dehydro-3-deoxyphosphogluconate aldolase / (4S)-4-hydroxy-2-oxoglutarate aldolase: EM308_09790.

[Adenine ribonucleotide biosynthesis, IMP => ADP,ATP (module M00049, complete in this genome)]
1) IMP <=> N6-(1,2-Dicarboxyethyl)-AMP. GTP + IMP + L-Aspartate <=> GDP + Orthophosphate + N6-(1,2-Dicarboxyethyl)-AMP (R01135, EC 6.3.4.4). Catalysed by adenylosuccinate synthase: EM308_08650.
2) N6-(1,2-Dicarboxyethyl)-AMP <=> AMP. N6-(1,2-Dicarboxyethyl)-AMP <=> Fumarate + AMP (R01083, EC 4.3.2.2). Catalysed by adenylosuccinate lyase: EM308_17450.
3) AMP <=> ADP. ATP + AMP <=> 2 ADP (R00127, EC 2.7.4.3). Catalysed by adenylate kinase: EM308_01185.
4) ADP <=> ATP. ATP + NDP <=> ADP + Nucleoside triphosphate (R00331, EC 2.7.4.6). Catalysed by nucleoside-diphosphate kinase: EM308_16655.

[CMP-KDO biosynthesis, ribulose-5P => CMP-KDO (module M00063, complete in this genome)]
1) D-Ribulose 5-phosphate <=> D-Arabinose 5-phosphate. D-Arabinose 5-phosphate <=> D-Ribulose 5-phosphate (R01530, EC 5.3.1.13). Catalysed by arabinose-5-phosphate isomerase: EM308_00470.
2) D-Arabinose 5-phosphate <=> 3-Deoxy-D-manno-octulosonate 8-phosphate. 3-Deoxy-D-manno-octulosonate 8-phosphate + Orthophosphate <=> Phosphoenolpyruvate + D-Arabinose 5-phosphate + H2O (R03254, EC 2.5.1.55). Catalysed by 2-dehydro-3-deoxyphosphooctonate aldolase (KDO 8-P synthase): EM308_15325.
3) 3-Deoxy-D-manno-octulosonate 8-phosphate <=> 3-Deoxy-D-manno-octulosonate. 3-Deoxy-D-manno-octulosonate 8-phosphate + H2O <=> 3-Deoxy-D-manno-octulosonate + Orthophosphate (R03350, EC 3.1.3.45). Catalysed by 3-deoxy-D-manno-octulosonate 8-phosphate phosphatase (KDO 8-P phosphatase): EM308_12940.
4) 3-Deoxy-D-manno-octulosonate <=> CMP-3-deoxy-D-manno-octulosonate. CTP + 3-Deoxy-D-manno-octulosonate <=> Diphosphate + CMP-3-deoxy-D-manno-octulosonate (R03351, EC 2.7.7.38). Catalysed by 3-deoxy-manno-octulosonate cytidylyltransferase (CMP-KDO synthetase): EM308_12260.

[Histidine degradation, histidine => N-formiminoglutamate => glutamate (module M00045, complete in this genome)]
1) L-Histidine <=> Urocanate. L-Histidine <=> Urocanate + Ammonia (R01168, EC 4.3.1.3). Catalysed by histidine ammonia-lyase: EM308_14790.
2) Urocanate <=> 4-Imidazolone-5-propanoate. 4-Imidazolone-5-propanoate <=> Urocanate + H2O (R02914, EC 4.2.1.49). Catalysed by urocanate hydratase: EM308_07665.
3) 4-Imidazolone-5-propanoate <=> N-Formimino-L-glutamate. 4-Imidazolone-5-propanoate + H2O <=> N-Formimino-L-glutamate (R02288, EC 3.5.2.7). Catalysed by imidazolonepropionase: EM308_14375.
4) N-Formimino-L-glutamate <=> N-Formyl-L-glutamate. Reaction R02286. No gene is listed for this step.
5) N-Formyl-L-glutamate <=> L-Glutamate. Reaction R00525. No gene is listed for this step.
* Alternative to steps 4-5: N-Formimino-L-glutamate <=> L-Glutamate. N-Formimino-L-glutamate + H2O <=> L-Glutamate + Formamide (R02285, EC 3.5.3.8). Catalysed by formiminoglutamase: EM308_14385.

[Isoleucine biosynthesis, pyruvate => 2-oxobutanoate (module M00535, complete in this genome)]
1) Pyruvate <=> (R)-2-Methylmalate. Acetyl-CoA + Pyruvate + H2O <=> (R)-2-Methylmalate + CoA (R07399, EC 2.3.3.21). Catalysed by (R)-citramalate synthase: EM308_02335.
2) (R)-2-Methylmalate <=> 2-Methylmaleate. (R)-2-Methylmalate <=> 2-Methylmaleate + H2O (R03896, EC 4.2.1.35). Catalysed by 3-isopropylmalate/(R)-2-methylmalate dehydratase large subunit: EM308_02320; 3-isopropylmalate/(R)-2-methylmalate dehydratase small subunit: EM308_02325.
3) 2-Methylmaleate <=> D-erythro-3-Methylmalate. 2-Methylmaleate + H2O <=> D-erythro-3-Methylmalate (R03898, EC 4.2.1.35). Catalysed by 3-isopropylmalate/(R)-2-methylmalate dehydratase large subunit: EM308_02320; 3-isopropylmalate/(R)-2-methylmalate dehydratase small subunit: EM308_02325.
4) D-erythro-3-Methylmalate <=> 2-Oxobutanoate. 2-Oxobutanoate + CO2 + NADH + H+ <=> D-erythro-3-Methylmalate + NAD+ (R00994, EC 1.1.1.85). Catalysed by 3-isopropylmalate dehydrogenase: EM308_02340, EM308_11440.

[Glycine cleavage system (module M00621, complete in this genome)]
1) Glycine + Lipoylprotein <=> [Protein]-S8-aminomethyldihydrolipoyllysine + CO2 (R03425, EC 1.4.4.2). Catalysed by glycine cleavage system P protein (glycine dehydrogenase): EM308_01225.
2) [Protein]-S8-aminomethyldihydrolipoyllysine + Tetrahydrofolate <=> Dihydrolipoylprotein + 5,10-Methylenetetrahydrofolate + Ammonia (R04125, EC 2.1.2.10). Catalysed by glycine cleavage system T protein (aminomethyltransferase): EM308_13835.
3) Dihydrolipoylprotein <=> Lipoylprotein. Dihydrolipoylprotein + NAD+ <=> Lipoylprotein + NADH + H+ (R03815, EC 1.8.1.4). Catalysed by dihydrolipoyl dehydrogenase: EM308_10000, EM308_11100.
4) From the substrate of step 2: Glycine + Tetrahydrofolate <=> Ammonia + 5,10-Methylenetetrahydrofolate. Glycine + Tetrahydrofolate + NAD+ <=> 5,10-Methylenetetrahydrofolate + Ammonia + CO2 + NADH + H+ (R01221, EC 1.4.1.27). Catalysed by glycine cleavage system P protein (glycine dehydrogenase): EM308_01225; dihydrolipoyl dehydrogenase: EM308_10000, EM308_11100; glycine cleavage system T protein (aminomethyltransferase): EM308_13835; glycine cleavage system H protein: EM308_06415.

[Galactose degradation, Leloir pathway, galactose => alpha-D-glucose-1P (module M00632, complete in this genome)]
1) D-Galactose <=> alpha-D-Galactose (R10619, EC 5.1.3.3). Catalysed by aldose 1-epimerase: EM308_05230, EM308_05280.
2) alpha-D-Galactose <=> alpha-D-Galactose 1-phosphate. ATP + alpha-D-Galactose <=> ADP + alpha-D-Galactose 1-phosphate (R01092, EC 2.7.1.6). Catalysed by galactokinase: EM308_05285.
3) alpha-D-Galactose 1-phosphate + UDP-glucose <=> UDP-alpha-D-galactose + D-Glucose 1-phosphate. UDP-glucose + alpha-D-Galactose 1-phosphate <=> D-Glucose 1-phosphate + UDP-alpha-D-galactose (R00955, EC 2.7.7.12). Catalysed by UDPglucose--hexose-1-phosphate uridylyltransferase: EM308_05290.
4) UDP-alpha-D-galactose <=> UDP-glucose. UDP-glucose <=> UDP-alpha-D-galactose (R00291, EC 5.1.3.2). Catalysed by UDP-glucose 4-epimerase: EM308_05295, EM308_06725.

[Leucine biosynthesis, 2-oxoisovalerate => 2-oxoisocaproate (module M00432, complete in this genome)]
1) 3-Methyl-2-oxobutanoic acid + Acetyl-CoA <=> alpha-Isopropylmalate. alpha-Isopropylmalate + CoA <=> Acetyl-CoA + 3-Methyl-2-oxobutanoic acid + H2O (R01213, EC 2.3.3.13). Catalysed by 2-isopropylmalate synthase: EM308_11435.
2) alpha-Isopropylmalate => (2R,3S)-3-Isopropylmalate. alpha-Isopropylmalate <=> 2-Isopropylmaleate + H2O (R03968, EC 4.2.1.33). Catalysed by 3-isopropylmalate/(R)-2-methylmalate dehydratase large subunit: EM308_02320; 3-isopropylmalate/(R)-2-methylmalate dehydratase small subunit: EM308_02325. Then: (2R,3S)-3-Isopropylmalate <=> 2-Isopropylmaleate + H2O (R04001, EC 4.2.1.33). Catalysed by 3-isopropylmalate/(R)-2-methylmalate dehydratase large subunit: EM308_02320; 3-isopropylmalate/(R)-2-methylmalate dehydratase small subunit: EM308_02325.
3) (2R,3S)-3-Isopropylmalate <=> 4-Methyl-2-oxopentanoate. (2R,3S)-3-Isopropylmalate + NAD+ <=> (2S)-2-Isopropyl-3-oxosuccinate + NADH + H+ (R04426, EC 1.1.1.85). Catalysed by 3-isopropylmalate dehydrogenase: EM308_02340, EM308_11440. Then: 4-Methyl-2-oxopentanoate + CO2 <=> (2S)-2-Isopropyl-3-oxosuccinate (R01652). Non-enzymatic.

[Fatty acid biosynthesis, initiation (module M00082, complete in this genome)]
1) Acetyl-CoA <=> Malonyl-CoA. ATP + Acetyl-CoA + HCO3- <=> ADP + Orthophosphate + Malonyl-CoA (R00742, EC 6.4.1.2). Catalysed by acetyl-CoA carboxylase, biotin carboxylase subunit: EM308_02750; acetyl-CoA carboxylase carboxyl transferase subunit alpha: EM308_17215; acetyl-CoA carboxylase carboxyl transferase subunit beta: EM308_01910; acetyl-CoA carboxylase biotin carboxyl carrier protein: EM308_02745.
2) Malonyl-CoA <=> Malonyl-[acyl-carrier protein]. Malonyl-CoA + Acyl-carrier protein <=> CoA + Malonyl-[acyl-carrier protein] (R01626, EC 2.3.1.39). Catalysed by [acyl-carrier-protein] S-malonyltransferase: EM308_06730.
3) From the substrate of step 1: Acetyl-CoA <=> Acetyl-[acyl-carrier protein]. Reaction R01624. No gene is listed for this step.
4) Acetyl-[acyl-carrier protein] + Malonyl-[acyl-carrier protein] <=> Acetoacetyl-[acp]. Reaction R04355 (EM308_02995, EM308_11680), as in step 1 of module M00083.
* Alternative to steps 3-4: Acetyl-CoA + Malonyl-[acyl-carrier protein] <=> Acetoacetyl-[acp]. Acetyl-CoA + Malonyl-[acyl-carrier protein] <=> Acetoacetyl-[acp] + CoA + CO2 (R10707, EC 2.3.1.180). Catalysed by 3-oxoacyl-[acyl-carrier-protein] synthase III: EM308_00265, EM308_01230, EM308_02740.

[dTDP-L-Rha biosynthesis, Glc-1P => dTDP-L-Rha (module M00793, complete in this genome)]
1) D-Glucose 1-phosphate <=> dTDP-glucose. dTTP + D-Glucose 1-phosphate <=> Diphosphate + dTDP-glucose (R02328, EC 2.7.7.24). Catalysed by glucose-1-phosphate thymidylyltransferase: EM308_00705, EM308_03690.
2) dTDP-glucose <=> dTDP-4-oxo-6-deoxy-D-glucose. dTDP-glucose <=> dTDP-4-oxo-6-deoxy-D-glucose + H2O (R06513, EC 4.2.1.46). Catalysed by dTDP-glucose 4,6-dehydratase: EM308_00780, EM308_00810, EM308_03835.
3) dTDP-4-oxo-6-deoxy-D-glucose <=> dTDP-4-dehydro-beta-L-rhamnose (R06514, EC 5.1.3.13). Catalysed by dTDP-4-dehydrorhamnose 3,5-epimerase: EM308_00715.
4) dTDP-4-dehydro-beta-L-rhamnose <=> dTDP-L-rhamnose. dTDP-L-rhamnose + NADP+ <=> dTDP-4-dehydro-beta-L-rhamnose + NADPH + H+ (R02777, EC 1.1.1.133). Catalysed by dTDP-4-dehydrorhamnose reductase: EM308_00710.

[Lipoic acid biosynthesis, plants and bacteria, octanoyl-ACP => dihydrolipoyl-E2/H (module M00881, complete in this genome)]
1) Octanoyl-[acp] <=> [Lipoyl-carrier protein E2]-N6-octanoyl-L-lysine. Octanoyl-[acp] + Lipoyl-carrier protein E2 <=> [Lipoyl-carrier protein E2]-N6-octanoyl-L-lysine + Acyl-carrier protein (R12427, EC 2.3.1.181). Catalysed by lipoyl(octanoyl) transferase: EM308_07940.
2) [Lipoyl-carrier protein E2]-N6-octanoyl-L-lysine <=> Enzyme N6-(dihydrolipoyl)lysine. [Lipoyl-carrier protein E2]-N6-octanoyl-L-lysine + [Fe-S] cluster scaffold protein carrying a [4Fe-4S]2+ cluster + 2 S-Adenosyl-L-methionine + 2 Reduced [2Fe-2S] ferredoxin + 8 H+ <=> Enzyme N6-(dihydrolipoyl)lysine + [Fe-S] cluster scaffold protein + 2 Hydrogen sulfide + 4 Fe2+ + 2 L-Methionine + 2 5'-Deoxyadenosine + 2 Oxidized [2Fe-2S] ferredoxin (R12423, EC 2.8.1.8). Catalysed by lipoyl synthase: EM308_00150.
3) From the substrate of step 1: Octanoyl-[acp] <=> [Glycine cleavage system H]-N6-octanoyl-L-lysine. Octanoyl-[acp] + Glycine cleavage system H <=> [Glycine cleavage system H]-N6-octanoyl-L-lysine + Acyl-carrier protein (R12428, EC 2.3.1.181). Catalysed by lipoyl(octanoyl) transferase: EM308_07940.
4) [Glycine cleavage system H]-N6-octanoyl-L-lysine <=> Dihydrolipoylprotein. [Glycine cleavage system H]-N6-octanoyl-L-lysine + [Fe-S] cluster scaffold protein carrying a [4Fe-4S]2+ cluster + 2 S-Adenosyl-L-methionine + 2 Reduced [2Fe-2S] ferredoxin + 8 H+ <=> Dihydrolipoylprotein + [Fe-S] cluster scaffold protein + 2 Hydrogen sulfide + 4 Fe2+ + 2 L-Methionine + 2 5'-Deoxyadenosine + 2 Oxidized [2Fe-2S] ferredoxin (R12424, EC 2.8.1.8). Catalysed by lipoyl synthase: EM308_00150.

[UDP-L-FucNAc biosynthesis, UDP-GlcNAc => UDP-L-FucNAc (module M00923, complete in this genome)]
1) UDP-N-acetyl-alpha-D-glucosamine <=> UDP-2-acetamido-2,6-dideoxy-beta-L-arabino-hexos-4-ulose. UDP-N-acetyl-alpha-D-glucosamine <=> UDP-2-acetamido-2,6-dideoxy-beta-L-arabino-hexos-4-ulose + H2O (R09697, EC 4.2.1.115). Catalysed by UDP-N-acetylglucosamine 4,6-dehydratase: EM308_00755.
2) UDP-2-acetamido-2,6-dideoxy-beta-L-arabino-hexos-4-ulose <=> UDP-2-acetamido-2,6-dideoxy-beta-L-lyxo-4-hexulose (R12553, EC 1.1.1.367). Catalysed by UDP-2-acetamido-2,6-beta-L-arabino-hexul-4-ose reductase: EM308_00745.
3) UDP-2-acetamido-2,6-dideoxy-beta-L-lyxo-4-hexulose <=> UDP-2-acetamido-2,6-dideoxy-beta-L-talose. UDP-2-acetamido-2,6-dideoxy-beta-L-lyxo-4-hexulose + NADPH + H+ <=> UDP-2-acetamido-2,6-dideoxy-beta-L-talose + NADP+ (R12552, EC 1.1.1.367). Catalysed by UDP-2-acetamido-2,6-beta-L-arabino-hexul-4-ose reductase: EM308_00745.
4) UDP-2-acetamido-2,6-dideoxy-beta-L-talose <=> UDP-N-acetyl-beta-L-fucosamine (R10676, EC 5.1.3.28). Catalysed by UDP-N-acetyl-L-fucosamine synthase: EM308_00740.

[Proline metabolism (module M00972, complete in this genome)]
1) L-Ornithine <=> L-Glutamate 5-semialdehyde. L-Ornithine + 2-Oxoglutarate <=> L-Glutamate 5-semialdehyde + L-Glutamate (R00667, EC 2.6.1.13). Catalysed by ornithine--oxo-acid transaminase: EM308_10395.
2) L-Glutamate 5-semialdehyde <=> (S)-1-Pyrroline-5-carboxylate. L-Glutamate 5-semialdehyde <=> (S)-1-Pyrroline-5-carboxylate + H2O (R03314). Non-enzymatic.
3) (S)-1-Pyrroline-5-carboxylate <=> L-Proline. L-Proline + NAD+ <=> (S)-1-Pyrroline-5-carboxylate + NADH + H+ (R01248, EC 1.5.1.2). Catalysed by pyrroline-5-carboxylate reductase: EM308_04690. Alternatively: L-Proline + NADP+ <=> (S)-1-Pyrroline-5-carboxylate + NADPH + H+ (R01251, EC 1.5.1.2). Catalysed by pyrroline-5-carboxylate reductase: EM308_04690.
4) L-Proline <=> (S)-1-Pyrroline-5-carboxylate. L-Proline + Quinone <=> (S)-1-Pyrroline-5-carboxylate + Hydroquinone (R01253, EC 1.5.5.2). Catalysed by proline dehydrogenase: EM308_11565.

[UDP-GalNAcA biosynthesis, UDP-GlcNAc => UDP-GalNAcA (module M01036, complete in this genome)]
1) UDP-N-acetyl-alpha-D-glucosamine <=> UDP-N-acetyl-2-amino-2-deoxy-D-glucuronate. UDP-N-acetyl-alpha-D-glucosamine + 2 NAD+ + H2O <=> UDP-N-acetyl-2-amino-2-deoxy-D-glucuronate + 2 NADH + 2 H+ (R00421, EC 1.1.1.136). Catalysed by UDP-N-acetyl-D-glucosamine/UDP-N-acetyl-D-galactosamine dehydrogenase: EM308_00815.
2) UDP-N-acetyl-2-amino-2-deoxy-D-glucuronate <=> UDP-N-acetyl-D-galactosaminuronic acid (R08706, EC 5.1.3.45). Catalysed by UDP-N-acetylglucosamine/UDP-N-acetyl-alpha-D-glucosaminouronate 4-epimerase: EM308_00825.
3) From the substrate of step 1: UDP-N-acetyl-alpha-D-glucosamine <=> UDP-N-acetyl-D-galactosamine (R00418, EC 5.1.3.7). Catalysed by UDP-N-acetylglucosamine/UDP-N-acetyl-alpha-D-glucosaminouronate 4-epimerase: EM308_00825.
4) UDP-N-acetyl-D-galactosamine <=> UDP-N-acetyl-D-galactosaminuronic acid. UDP-N-acetyl-D-galactosamine + 2 NAD+ + H2O <=> UDP-N-acetyl-D-galactosaminuronic acid + 2 NADH + 2 H+ (R06894, EC 1.1.1.-). Catalysed by UDP-N-acetyl-D-glucosamine/UDP-N-acetyl-D-galactosamine dehydrogenase: EM308_00815.

[C10-C20 isoprenoid biosynthesis, bacteria (module M00364, complete in this genome)]
1) Dimethylallyl diphosphate + Isopentenyl diphosphate <=> Geranyl diphosphate. Dimethylallyl diphosphate + Isopentenyl diphosphate <=> Diphosphate + Geranyl diphosphate (R01658, EC 2.5.1.1). Catalysed by geranylgeranyl diphosphate synthase, type II: EM308_05490.
2) Geranyl diphosphate + Isopentenyl diphosphate <=> trans,trans-Farnesyl diphosphate. Geranyl diphosphate + Isopentenyl diphosphate <=> Diphosphate + trans,trans-Farnesyl diphosphate (R02003, EC 2.5.1.10). Catalysed by geranylgeranyl diphosphate synthase, type II: EM308_05490.
3) trans,trans-Farnesyl diphosphate + Isopentenyl diphosphate <=> Geranylgeranyl diphosphate. trans,trans-Farnesyl diphosphate + Isopentenyl diphosphate <=> Diphosphate + Geranylgeranyl diphosphate (R02061, EC 2.5.1.29). Catalysed by geranylgeranyl diphosphate synthase, type II: EM308_05490.

[Proline biosynthesis, glutamate => proline (module M00015, complete in this genome)]
1) L-Glutamate <=> L-Glutamyl 5-phosphate. ATP + L-Glutamate <=> ADP + L-Glutamyl 5-phosphate (R00239, EC 2.7.2.11). Catalysed by glutamate 5-kinase: EM308_14725.
2) L-Glutamyl 5-phosphate <=> L-Glutamate 5-semialdehyde. L-Glutamate 5-semialdehyde + Orthophosphate + NADP+ <=> L-Glutamyl 5-phosphate + NADPH + H+ (R03313, EC 1.2.1.41). Catalysed by glutamate-5-semialdehyde dehydrogenase: EM308_14720.
3) L-Glutamate 5-semialdehyde <=> (S)-1-Pyrroline-5-carboxylate. L-Glutamate 5-semialdehyde <=> (S)-1-Pyrroline-5-carboxylate + H2O (R03314). Non-enzymatic.
4) (S)-1-Pyrroline-5-carboxylate <=> L-Proline. Reaction R01251 (EM308_04690), as in step 3 of module M00972.

[Phosphatidylethanolamine (PE) biosynthesis, PA => PS => PE (module M00093, complete in this genome)]
1) Phosphatidate <=> CDP-diacylglycerol. CTP + Phosphatidate <=> Diphosphate + CDP-diacylglycerol (R01799, EC 2.7.7.41). Catalysed by phosphatidate cytidylyltransferase: EM308_16145.
2) CDP-diacylglycerol <=> Phosphatidylserine. CDP-diacylglycerol + L-Serine <=> CMP + Phosphatidylserine (R01800, EC 2.7.8.8). Catalysed by CDP-diacylglycerol---serine O-phosphatidyltransferase: EM308_00510.
3) Phosphatidylserine <=> Phosphatidylethanolamine. Phosphatidylserine <=> Phosphatidylethanolamine + CO2 (R02055, EC 4.1.1.65). Catalysed by phosphatidylserine decarboxylase: EM308_16150.

[Glycogen biosynthesis, glucose-1P => glycogen/starch (module M00854, complete in this genome)]
1) D-Glucose 1-phosphate <=> UDP-glucose. Reaction R00289. No gene is listed for this step.
2) UDP-glucose <=> Amylose. Reaction R00292. No gene is listed for this step.
3) From the substrate of step 1: D-Glucose 1-phosphate <=> ADP-glucose. ATP + D-Glucose 1-phosphate <=> Diphosphate + ADP-glucose (R00948, EC 2.7.7.27). Catalysed by glucose-1-phosphate adenylyltransferase: EM308_12160.
4) ADP-glucose <=> Amylose. ADP-glucose + Amylose <=> ADP + Amylose (R02421, EC 2.4.1.21). Catalysed by starch synthase: EM308_04990, EM308_12165.
5) Amylose <=> Starch (R02110, EC 2.4.1.18). Catalysed by 1,4-alpha-glucan branching enzyme: EM308_12145.

[GDP-Man biosynthesis, Fru-6P => GDP-Man (module M01000, complete in this genome)]
1) D-Fructose 6-phosphate <=> D-Mannose 6-phosphate. D-Mannose 6-phosphate <=> D-Fructose 6-phosphate (R00772, EC 5.3.1.8). Catalysed by mannose-6-phosphate isomerase: EM308_00420.
2) D-Mannose 6-phosphate <=> D-Mannose 1-phosphate (R01818, EC 5.4.2.8). Catalysed by phosphomannomutase: EM308_12400.
3) D-Mannose 1-phosphate <=> GDP-mannose. GTP + D-Mannose 1-phosphate <=> Diphosphate + GDP-mannose (R00885, EC 2.7.7.13). Catalysed by mannose-1-phosphate guanylyltransferase: EM308_01255.

[Cysteine biosynthesis, serine => cysteine (module M00021, complete in this genome)]
1) L-Serine <=> O-Acetyl-L-serine. L-Serine + Acetyl-CoA <=> O-Acetyl-L-serine + CoA (R00586, EC 2.3.1.30). Catalysed by serine O-acetyltransferase: EM308_09970.
2) O-Acetyl-L-serine + Hydrogen sulfide <=> L-Cysteine. O-Acetyl-L-serine + Hydrogen sulfide <=> L-Cysteine + Acetate (R00897, EC 2.5.1.47). Catalysed by cysteine synthase: EM308_09990.

[Cysteine biosynthesis, homocysteine + serine => cysteine (module M00338, complete in this genome)]
1) L-Serine + L-Homocysteine <=> L-Cystathionine. L-Serine + L-Homocysteine <=> L-Cystathionine + H2O (R01290, EC 4.2.1.22). Catalysed by cystathionine beta-synthase: EM308_07955, EM308_13855.
2) L-Cystathionine <=> L-Cysteine. L-Cystathionine + H2O <=> L-Cysteine + Ammonia + 2-Oxobutanoate (R01001, EC 4.4.1.1). Catalysed by cystathionine gamma-lyase: EM308_03355.

[Phosphate acetyltransferase-acetate kinase pathway, acetyl-CoA => acetate (module M00579, complete in this genome)]
1) Acetyl-CoA <=> Acetyl phosphate. Acetyl-CoA + Orthophosphate <=> CoA + Acetyl phosphate (R00230, EC 2.3.1.8). Catalysed by phosphate acetyltransferase: EM308_15095.
2) Acetyl phosphate <=> Acetate. ATP + Acetate <=> ADP + Acetyl phosphate (R00315, EC 2.7.2.1). Catalysed by acetate kinase: EM308_15090.

[GDP-L-Fuc biosynthesis, GDP-Man => GDP-L-Fuc (module M01016, complete in this genome)]
1) GDP-mannose <=> GDP-4-dehydro-6-deoxy-D-mannose. GDP-mannose <=> GDP-4-dehydro-6-deoxy-D-mannose + H2O (R00888, EC 4.2.1.47). Catalysed by GDPmannose 4,6-dehydratase: EM308_17000.
2) GDP-4-dehydro-6-deoxy-D-mannose <=> GDP-L-fucose. GDP-L-fucose + NADP+ <=> GDP-4-dehydro-6-deoxy-D-mannose + NADPH + H+ (R05692, EC 1.1.1.271). Catalysed by GDP-L-fucose synthase: EM308_17005.

[Tetrahydrofolate biosynthesis, GTP => THF (module M00126, partly present)]
1) GTP <=> Formamidopyrimidine nucleoside triphosphate. GTP + H2O <=> Formamidopyrimidine nucleoside triphosphate (R00428, EC 3.5.4.16). Catalysed by GTP cyclohydrolase IA: EM308_08805.
2) Formamidopyrimidine nucleoside triphosphate <=> 2,5-Diaminopyrimidine nucleoside triphosphate. Formamidopyrimidine nucleoside triphosphate + H2O <=> 2,5-Diaminopyrimidine nucleoside triphosphate + Formate (R05046, EC 3.5.4.16). Catalysed by GTP cyclohydrolase IA: EM308_08805.
3) 2,5-Diaminopyrimidine nucleoside triphosphate <=> 2,5-Diamino-6-(5'-triphosphoryl-3',4'-trihydroxy-2'-oxopentyl)-amino-4-oxopyrimidine (R05048, EC 3.5.4.16). Catalysed by GTP cyclohydrolase IA: EM308_08805.
4) 2,5-Diamino-6-(5'-triphosphoryl-3',4'-trihydroxy-2'-oxopentyl)-amino-4-oxopyrimidine <=> 7,8-Dihydroneopterin 3'-triphosphate. 7,8-Dihydroneopterin 3'-triphosphate + H2O <=> 2,5-Diamino-6-(5'-triphosphoryl-3',4'-trihydroxy-2'-oxopentyl)-amino-4-oxopyrimidine (R04639, EC 3.5.4.16). Catalysed by GTP cyclohydrolase IA: EM308_08805.
5) 7,8-Dihydroneopterin 3'-triphosphate <=> Dihydroneopterin phosphate. Reaction R04638. No gene is listed for this step.
6) Dihydroneopterin phosphate <=> 7,8-Dihydroneopterin. Reaction R04621. No gene is listed for this step.
7) 7,8-Dihydroneopterin <=> 6-(Hydroxymethyl)-7,8-dihydropterin. 7,8-Dihydroneopterin <=> Glycolaldehyde + 6-(Hydroxymethyl)-7,8-dihydropterin (R03504, EC 4.1.2.25). Catalysed by 7,8-dihydroneopterin aldolase/epimerase/oxygenase: EM308_04225.
8) 6-(Hydroxymethyl)-7,8-dihydropterin <=> 6-Hydroxymethyl-7,8-dihydropterin diphosphate. Reaction R03503. No gene is listed for this step.
9) From the product of step 7: 6-(Hydroxymethyl)-7,8-dihydropterin <=> Dihydropteroate. 6-(Hydroxymethyl)-7,8-dihydropterin + 4-Aminobenzoate <=> Dihydropteroate + H2O (R03066, EC 2.5.1.15). Catalysed by dihydropteroate synthase: EM308_15270.
10) From the product of step 8: 6-Hydroxymethyl-7,8-dihydropterin diphosphate <=> Dihydropteroate. 6-Hydroxymethyl-7,8-dihydropterin diphosphate + 4-Aminobenzoate <=> Diphosphate + Dihydropteroate (R03067, EC 2.5.1.15). Catalysed by dihydropteroate synthase: EM308_15270.
11) Dihydropteroate <=> Dihydrofolate. ATP + Dihydropteroate + L-Glutamate <=> ADP + Orthophosphate + Dihydrofolate (R02237, EC 6.3.2.12, 6.3.2.17). Catalysed by dihydrofolate synthase / folylpolyglutamate synthase: EM308_01300.
12) Dihydrofolate <=> Tetrahydrofolate. Tetrahydrofolate + NAD+ <=> Dihydrofolate + NADH + H+ (R00936, EC 1.5.1.3). Catalysed by dihydrofolate reductase: EM308_01950. Alternatively: Tetrahydrofolate + NADP+ <=> Dihydrofolate + NADPH + H+ (R00939, EC 1.5.1.3). Catalysed by dihydrofolate reductase: EM308_01950.

[KDO2-lipid A biosynthesis, Raetz pathway, LpxL-LpxM type (module M00060, partly present)]
1) UDP-N-acetyl-alpha-D-glucosamine <=> UDP-3-O-(3-hydroxytetradecanoyl)-N-acetylglucosamine. (3R)-3-Hydroxytetradecanoyl-[acyl-carrier protein] + UDP-N-acetyl-alpha-D-glucosamine <=> Acyl-carrier protein + UDP-3-O-(3-hydroxytetradecanoyl)-N-acetylglucosamine (R04567, EC 2.3.1.129). Catalysed by UDP-N-acetylglucosamine acyltransferase: EM308_12205.
2) UDP-3-O-(3-hydroxytetradecanoyl)-N-acetylglucosamine <=> UDP-3-O-(3-hydroxytetradecanoyl)-D-glucosamine. UDP-3-O-(3-hydroxytetradecanoyl)-N-acetylglucosamine + H2O <=> UDP-3-O-(3-hydroxytetradecanoyl)-D-glucosamine + Acetate (R04587, EC 3.5.1.108). Catalysed by UDP-3-O-[3-hydroxymyristoyl] N-acetylglucosamine deacetylase / 3-hydroxyacyl-[acyl-carrier-protein] dehydratase: EM308_12210.
3) UDP-3-O-(3-hydroxytetradecanoyl)-D-glucosamine <=> UDP-2,3-bis(3-hydroxytetradecanoyl)glucosamine. UDP-3-O-(3-hydroxytetradecanoyl)-D-glucosamine + (3R)-3-Hydroxytetradecanoyl-[acyl-carrier protein] <=> UDP-2,3-bis(3-hydroxytetradecanoyl)glucosamine + Acyl-carrier protein (R04550, EC 2.3.1.191). Catalysed by UDP-3-O-[3-hydroxymyristoyl] glucosamine N-acyltransferase: EM308_12195, EM308_12215.
4) UDP-2,3-bis(3-hydroxytetradecanoyl)glucosamine <=> Lipid X. UDP-2,3-bis(3-hydroxytetradecanoyl)glucosamine + H2O <=> UMP + Lipid X (R04549, EC 3.6.1.54). Catalysed by UDP-2,3-diacylglucosamine hydrolase: EM308_02880.
5) UDP-2,3-bis(3-hydroxytetradecanoyl)glucosamine + Lipid X <=> Lipid A disaccharide. UDP-2,3-bis(3-hydroxytetradecanoyl)glucosamine + Lipid X <=> UDP + Lipid A disaccharide (R04606, EC 2.4.1.182). Catalysed by lipid-A-disaccharide synthase: EM308_02040.
6) Lipid A disaccharide <=> 2,3,2'3'-Tetrakis(3-hydroxytetradecanoyl)-D-glucosaminyl-1,6-beta-D-glucosamine 1,4'-bisphosphate. ATP + Lipid A disaccharide <=> ADP + 2,3,2'3'-Tetrakis(3-hydroxytetradecanoyl)-D-glucosaminyl-1,6-beta-D-glucosamine 1,4'-bisphosphate (R04657, EC 2.7.1.130). Catalysed by tetraacyldisaccharide 4'-kinase: EM308_00170.
7) 2,3,2'3'-Tetrakis(3-hydroxytetradecanoyl)-D-glucosaminyl-1,6-beta-D-glucosamine 1,4'-bisphosphate <=> 3-Deoxy-D-manno-octulosonyl-lipid IV(A). 2,3,2'3'-Tetrakis(3-hydroxytetradecanoyl)-D-glucosaminyl-1,6-beta-D-glucosamine 1,4'-bisphosphate + CMP-3-deoxy-D-manno-octulosonate <=> 3-Deoxy-D-manno-octulosonyl-lipid IV(A) + CMP (R04658, EC 2.4.99.12). Catalysed by 3-deoxy-D-manno-octulosonic-acid transferase: EM308_06715.
8) 3-Deoxy-D-manno-octulosonyl-lipid IV(A) <=> KDO2-lipid IVA. 3-Deoxy-D-manno-octulosonyl-lipid IV(A) + CMP-3-deoxy-D-manno-octulosonate <=> KDO2-lipid IVA + CMP (R05074, EC 2.4.99.13). Catalysed by 3-deoxy-D-manno-octulosonic-acid transferase: EM308_06715.
9) KDO2-lipid IVA <=> Lauroyl-KDO2-lipid IV(A). Dodecanoyl-[acyl-carrier protein] + KDO2-lipid IVA <=> Lauroyl-KDO2-lipid IV(A) + Acyl-carrier protein (R05146, EC 2.3.1.241). Catalysed by Kdo2-lipid IVA lauroyltransferase/acyltransferase: EM308_12385.
10) Lauroyl-KDO2-lipid IV(A) <=> KDO2-lipid A. Reaction R05075. No gene is listed for this step.

[Glycolysis (Embden-Meyerhof pathway), glucose => pyruvate (module M00001, partly present)]
1) alpha-D-Glucose <=> alpha-D-Glucose 6-phosphate. Reaction R01786 or R02189 or R09085. No gene is listed for this step.
2) alpha-D-Glucose 6-phosphate <=> D-Fructose 6-phosphate (R13199, EC 5.3.1.9). Catalysed by glucose-6-phosphate isomerase: EM308_03240.
